A KEGG organism pathway
Organism: Kosakonia sp. SMBL-WEM22 (Prokaryotes > Bacteria > Enterobacteria > Kosakonia)
Derived from the reference map by orthology, which does not show that the pathway is active here.

[Interactions and regulation (reference wiring, genes placed by orthology)]
cheA activates cheY, HF650_14025 [cheB]/HF650_18440 [cheB] and HF650_16120 [cheV] by phosphorylation.
HF650_14025 [cheB]/HF650_18440 [cheB] activates and inhibits tsr group (tsr, tar, HF650_09770 [mcp], HF650_24590 [mcp], HF650_24680 [mcp], HF650_02765 [mcp], HF650_09815 [mcp], HF650_10030 [mcp], HF650_11170 [mcp], HF650_12465 [mcp], HF650_13500 [mcp], HF650_17015 [mcp], HF650_17465 [mcp], HF650_17470 [mcp], HF650_18705 [mcp], HF650_20425 [mcp], HF650_22420 [mcp], HF650_02835 [tsr], HF650_02935 [tsr], HF650_11120 [tsr], HF650_18525 [tsr], HF650_02745 [tar], HF650_11625 [tar], HF650_20815 [tar], HF650_03375 [trg], HF650_11880 [trg]) and HF650_11350 [aer]/HF650_20820 [aer] by demethylation.
HF650_11350 [aer]/HF650_20820 [aer] activates the complex of cheW + cheA.
tsr group activates the complex of cheW + cheA.
cheY acts indirectly on the complex of fliN + fliM + fliG.
cheY dissociates from HF650_00870 [cheC].
The complex of fliN + fliM + fliG acts indirectly on the complex of motA + motB.
cheR/HF650_18435 [cheR] activates and inhibits tsr group and HF650_11350 [aer]/HF650_20820 [aer] by methylation.
cheZ inhibits cheY by dephosphorylation.
fliN inhibits cheY by dephosphorylation.
Maltose activates malE.
malE activates tar group (tar, HF650_02745 [tar], HF650_11625 [tar], HF650_20815 [tar]).
tar group activates the complex of cheW + cheA.
D-Ribose activates rbsB/HF650_01885 [rbsB].
rbsB/HF650_01885 [rbsB] activates HF650_03375 [trg]/HF650_11880 [trg].
HF650_03375 [trg]/HF650_11880 [trg] activates the complex of cheW + cheA.
D-Galactose activates mglB.
mglB activates HF650_03375 [trg]/HF650_11880 [trg].
Dipeptide activates HF650_01000 [dppA]/HF650_11660 [dppA]/HF650_11800 [dppA].
Serine activates HF650_02835 [tsr] group (tsr, HF650_02835 [tsr], HF650_02935 [tsr], HF650_11120 [tsr], HF650_18525 [tsr]).
HF650_02835 [tsr] group activates the complex of cheW + cheA.
L-Aspartate activates tar group.

[Genes]
HF650_09770: HAMP domain-containing protein [K03406]
HF650_24590: PAS domain-containing protein [K03406]
HF650_24680: chemotaxis protein [K03406]
HF650_02765: HAMP domain-containing protein [K03406]
HF650_09815: methyl-accepting chemotaxis protein [K03406]
HF650_10030: chemotaxis protein [K03406]
HF650_11170: methyl-accepting chemotaxis protein [K03406]
HF650_12465: HAMP domain-containing protein [K03406]
HF650_13500: chemotaxis protein [K03406]
HF650_17015: methyl-accepting chemotaxis protein [K03406]
HF650_17465: PAS domain-containing protein [K03406]
HF650_17470: transcription factor [K03406]
HF650_18705: HAMP domain-containing protein [K03406]
HF650_20425: methyl-accepting chemotaxis protein [K03406]
HF650_22420: methyl-accepting chemotaxis protein [K03406]
HF650_02835: HAMP domain-containing protein [K05874]
HF650_02935: methyl-accepting chemotaxis protein [K05874]
tsr (HF650_03635): methyl-accepting chemotaxis protein [K05874]
HF650_11120: HAMP domain-containing protein [K05874]
HF650_18525: HAMP domain-containing protein [K05874]
HF650_02745: HAMP domain-containing protein [K05875]
HF650_11625: HAMP domain-containing protein [K05875]
tar (HF650_14035): methyl-accepting chemotaxis protein II [K05875]
HF650_20815: HAMP domain-containing protein [K05875]
HF650_03375: HAMP domain-containing protein [K05876]
HF650_11880: HAMP domain-containing protein [K05876]
HF650_11350: PAS domain S-box protein [K03776]
HF650_20820: PAS domain-containing protein [K03776]
malE (HF650_22760): maltose/maltodextrin ABC transporter substrate-binding protein MalE [K10108]
rbsB (HF650_24100): ribose ABC transporter substrate-binding protein RbsB [K10439]
HF650_01885: ABC transporter substrate-binding protein [K10439]
mglB (HF650_15755): galactose/glucose ABC transporter substrate-binding protein MglB [K10540]
HF650_01000: ABC transporter substrate-binding protein [K12368]
HF650_11660: ABC transporter substrate-binding protein [K12368]
HF650_11800: ABC transporter substrate-binding protein [K12368]
cheA (HF650_14070): chemotaxis protein CheA [K03407; EC 2.7.13.3]
cheA (HF650_18495): chemotaxis protein CheA [K03407; EC 2.7.13.3]
cheW (HF650_14065): chemotaxis protein CheW [K03408]
cheW (HF650_18490): chemotaxis protein CheW [K03408]
cheY (HF650_14020): chemotaxis protein CheY [K03413]
cheY (HF650_18445): chemotaxis protein CheY [K03413]
HF650_00870: chemotaxis protein CheC [K03410]
cheZ (HF650_14015): protein phosphatase CheZ [K03414]
cheZ (HF650_18450): protein phosphatase CheZ [K03414]
HF650_14025: chemotaxis response regulator protein-glutamate methylesterase [K03412; EC 3.1.1.61, 3.5.1.44]
HF650_18440: chemotaxis response regulator protein-glutamate methylesterase [K03412; EC 3.1.1.61, 3.5.1.44]
HF650_16120: chemotaxis protein CheV [K03415]
cheR (HF650_14030): protein-glutamate O-methyltransferase CheR [K00575; EC 2.1.1.80]
HF650_18435: methyltransferase domain-containing protein [K00575; EC 2.1.1.80]
fliG (HF650_14305): flagellar motor switch protein FliG [K02410]
fliG (HF650_18420): flagellar motor switch protein FliG [K02410]
fliM (HF650_14335): flagellar motor switch protein FliM [K02416]
fliM (HF650_18390): flagellar motor switch protein FliM [K02416]
fliN (HF650_14340): flagellar motor switch protein FliN [K02417]
fliN (HF650_18385): flagellar motor switch protein FliN [K02417]
motA (HF650_14080): flagellar motor stator protein MotA [K02556]
motA (HF650_18505): flagellar motor stator protein MotA [K02556]
motB (HF650_14075): flagellar motor protein MotB [K02557]
motB (HF650_18500): flagellar motor protein MotB [K02557]

Name of this pathway: Bacterial chemotaxis - Kosakonia sp. SMBL-WEM22
KEGG pathway kob02030
Class: Cellular Processes > Cell motility

Chemotaxis is the process by which cells sense chemical gradients in their environment and then move towards more favorable conditions. In chemotaxis, events at the receptors control autophosphorylation of the CheA histidine kinase, and the phosphohistidine is the substrate for the response regulator CheY, which catalyzes the transfer of the phosphoryl group to a conserved aspartate. The resulting CheY-P can interact with the switch mechanism in the motor. This interaction causes a change in behavior, such as in direction or speed of rotation of flagella.
